# Tryptophan metabolism - Rhodococcus sp. NyZ502
KEGG pathway rhny00380
Organism: Rhodococcus sp. NyZ502 (Prokaryotes > Bacteria > Actinomycetota > Rhodococcus)
The steps and any description are KEGG's general ones. This genome's genes are matched to them by orthology.
Only part of this genome's gene assignments is listed here.
Class: Metabolism > Amino acid metabolism

Reactions
3-Hydroxy-L-kynurenine => 3-Hydroxyanthranilate. 3-Hydroxy-L-kynurenine + H2O <=> 3-Hydroxyanthranilate + L-Alanine (R02668, EC 3.7.1.3). Catalysed by kynureninase: kynU (ACBG85_26055).
2-Amino-3-carboxymuconate semialdehyde => 2-Aminomuconate semialdehyde. 2-Amino-3-carboxymuconate semialdehyde <=> 2-Aminomuconate semialdehyde + CO2 (R04323, EC 4.1.1.45). Catalysed by aminocarboxymuconate-semialdehyde decarboxylase: ACBG85_02535.
3-Hydroxyanthranilate => Cinnavalininate. 2 3-Hydroxyanthranilate + 4 Oxygen <=> Cinnavalininate + 2 Superoxide + 2 Hydrogen peroxide + 2 H+ (R02670, EC 1.11.1.21). Catalysed by catalase-peroxidase: katG (ACBG85_06090).
(Indol-3-yl)acetamide => Indole-3-acetate. (Indol-3-yl)acetamide + H2O <=> Indole-3-acetate + Ammonia (R03096, EC 3.5.1.4). Catalysed by amidase: ACBG85_17570.
3-Indoleacetonitrile => (Indol-3-yl)acetamide. (Indol-3-yl)acetamide <=> 3-Indoleacetonitrile + H2O (R04020, EC 4.2.1.84). Catalysed by nitrile hydratase subunit alpha: nthA (ACBG85_28550); nitrile hydratase subunit beta: nthB (ACBG85_28555).
L-Formylkynurenine => Formylanthranilate. L-Formylkynurenine + H2O <=> Formylanthranilate + L-Alanine (R03936, EC 3.7.1.3). Catalysed by kynureninase: kynU.
L-Kynurenine => Anthranilate. L-Kynurenine + H2O <=> Anthranilate + L-Alanine (R00987, EC 3.7.1.3). Catalysed by kynureninase: kynU.
2-Oxoadipate => Glutaryl-CoA. 2-Oxoadipate + CoA + NAD+ <=> Glutaryl-CoA + CO2 + NADH + H+ (R01933, EC 1.2.1.-). Catalysed by dihydrolipoyl dehydrogenase: lpdA (ACBG85_07700), lpdA (ACBG85_21850), lpdA (ACBG85_23895), lpdA (ACBG85_28710).
